Exchange and demand reactions in Rubeoparvulum massiliense mt6
Subsystem of EMBL GEMs Rubeoparvulum massiliense mt6, a genome-scale metabolic model of Rubeoparvulum massiliense mt6. It holds 139 reactions.

Boundary reactions, extracellular space, both ways: (S)-Propane-1,2-diol; H2O; H+; Bicarbonate; 2-Oxobutanoate; 2-Phosphoglycolate; L-Leucine; 3'-AMP; 3'-cmp; 3'-GMP; 3-Methylbutanoic acid; L-alanine-D-glutamate-meso-2,6-diaminoheptanedioate; 3'-UMP; 4-Aminobenzoate; 4-Hydroxybenzoate; L-Alanine; Chloride; 5-Methylthio-D-ribose; L-Arabinose; 4-Aminobutanoate; Acetoacetate; Acetaldehyde; Acetate; Choline; N-Acetylneuraminate; Phosphate; Riboflavin; R Acetoin; Adenosine; Inosine; Ammonium; 2-Oxoglutarate; L-Malate; D-Alanyl-D-alanine; L-Asparagine; D-Alanine; L-Glutamine; Glycine; L-Threonine; L-Arginine; Cys-Gly; N-Acetyl-D-glucosamine(anhydrous)N-Acetylmuramic acid; D Arabinose; Fe3+; L-Lysine; Ornithine; L-Aspartate; Potassium; L-Proline; Methanol; Butyrate (n-C4:0); Benzoate; Calcium; Citrate; Magnesium; Mn2+; Co2+; Zinc; Succinate; Formate; Oxalate; CO2; Coenzyme A; L-Carnitine; Cytosine; Cu2+; O2; L-Cystathionine; L-Glutamate; Deoxyadenosine; Deoxyribose; D-Serine; Hexadecanoate (n-C16:0); Ethanolamine; Ethanol; H2; Fe2+; Fumarate; Galactitol; D-Glucuronate; Glycerol 3-phosphate; Glycine betaine; Glycerol; Guanosine; Guanine; Hydrogen sulfide; Protoheme; L-Histidine; 4-Hydroxyphenylacetate; Hypoxanthine; Taurine; Indole 3 acetaldehyde; L-Isoleucine; L-Lactate; Two linked disacharide pentapeptide murein units (uncrosslinked, middle of chain); Two disacharide linked murein units, pentapeptide crosslinked tetrapeptide (A2pm->D-ala) (middle of chain); Two disacharide linked murein units, pentapeptide corsslinked tripeptide (A2pm->A2pm) (middle of chain); Three linked disacharide pentapeptide murein units (uncrosslinked, middle of chain); Three disacharide linked murein units (pentapeptide crosslinked tetrapeptide (A2pm->D-ala) tetrapeptide corsslinked tetrapeptide (A2pm->D-ala)) (middle of chain); Two disacharide linked murein units, tetrapeptide corsslinked tetrapeptide (A2pm->D-ala) (middle of chain); Three disacharide linked murein units (tetrapeptide crosslinked tetrapeptide (A2pm->D-ala) & tetrapeptide corsslinked tetrapeptide (A2pm->D-ala)) (middle of chain); Two linked disacharide pentapeptide and tetrapeptide murein units (uncrosslinked, middle of chain); Two linked disacharide tetrapeptide murein units (uncrosslinked, middle of chain); Two linked disacharide tetrapeptide and tripeptide murein units (uncrosslinked, middle of chain); Two linked disacharide pentapeptide and tripeptide murein units (uncrosslinked, middle of chain); L-Methionine; Molybdate; Undecaprenyl-diphospho-N-acetylmuramoyl-(N-acetylglucosamine)-L-ala-D-glu-meso-2,6-diaminopimeloyl-D-ala-D-ala; Undecaprenyl diphosphate; NMN; Nitrite; Nitrate; L Ornithine; Propionate (n-C3:0); L-Prolinylglycine; O-Phospho-L-serine; Putrescine; Pyruvate; Sulfate; L-Tryptophan; L-Valine; Raffinose; Ribitol; Spermidine; Urea; D-Ribose; Sulfite; Thiamin; Thymine; Trimethylamine; Trimethylamine N-oxide; Toluene; Thiosulfate; Undecaprenyl phosphate; Uracil; Xanthosine.
Boundary reactions, cytosol, leaves the system: 5'-deoxyribose; Bis-molybdopterin guanine dinucleotide; Molybdate.